# Cardiolipin Biosynthesis CL(18:2(9Z,12Z)/16:0/16:0/22:5(4Z,7Z,10Z,13Z,16Z)) (SMP0216848)

Organism: Homo sapiens
Category: Metabolite Pathway / Metabolic

## Summary
Cardiolipin (CL) is an important component of the inner mitochondrial membrane where it constitutes about 20% of the total lipid composition. It is essential for the optimal function of numerous enzymes that are involved in mitochondrial energy metabolism (Wikipedia). Cardiolipin biosynthesis occurs mainly in the mitochondria, but there also exists an alternative synthesis route for CDP-diacylglycerol that takes place in the endoplasmic reticulum. This second route may supplement this pathway. All membrane-localized enzymes are coloured dark green in the image. First, dihydroxyacetone phosphate (or glycerone phosphate) from glycolysis is used by the cytosolic enzyme glycerol-3-phosphate dehydrogenase [NAD(+)] to synthesize sn-glycerol 3-phosphate. Second, the mitochondrial outer membrane enzyme glycerol-3-phosphate acyltransferase esterifies an acyl-group to the sn-1 position of sn-glycerol 3-phosphate to form 1-acyl-sn-glycerol 3-phosphate (lysophosphatidic acid or LPA). Third, the enzyme 1-acyl-sn-glycerol-3-phosphate acyltransferase converts LPA into phosphatidic acid (PA or 1,2-diacyl-sn-glycerol 3-phosphate) by esterifying an acyl-group to the sn-2 position of the glycerol backbone. PA is then transferred to the inner mitochondrial membrane to continue cardiolipin synthesis. Fourth, magnesium-dependent phosphatidate cytidylyltransferase catalyzes the conversion of PA into CDP-diacylglycerol. Fifth, CDP-diacylglycerol--glycerol-3-phosphate 3-phosphatidyltransferase synthesizes phosphatidylglycerophosphate (PGP). Sixth, phosphatidylglycerophosphatase and protein-tyrosine phosphatase dephosphorylates PGP to form phosphatidylglycerol (PG). Last, cardiolipin synthase catalyzes the synthesis of cardiolipin by transferring a phosphatidyl group from a second CDP-diacylglycerol to PG. It requires a divalent metal cation cofactor.

## References
PMID 16678169, PMID 21173190, PMID 22409430, PMID 16460752, PMID 24549054, PMID 7772607, PMID 14702039, PMID 17974005